Organism: Morganella morganii subsp. morganii KT
Category: Metabolite Pathway / Metabolic
Propagated by homology from SMP0653534

## Summary
The metabolism of 1-Acyl-sn-glycero-3-phosphoethanolamine compounds represents a tightly coordinated sequence of biosynthetic and degradative processes that connect lipid metabolism with central carbon pathways such as glycolysis. The pathway typically begins with the formation of glycerol 3-phosphate, generated through the NADPH-dependent reduction of dihydroxyacetone phosphate (DHAP) by glycerol-3-phosphate dehydrogenase, linking the lipid pathway to glycolytic intermediates. This glycerol 3-phosphate then serves as a foundational scaffold for phospholipid biosynthesis. In the first acylation step, glycerol-3-phosphate acyltransferase transfers an acyl group from a corresponding acyl-CoA (such as lauroyl-, myristoyl-, or palmitoyl-CoA) to the sn-1 position, producing a lysophosphatidic acid (LysoPA) species. A second acyl chain, typically unsaturated, is added at the sn-2 position by 1-acylglycerol-3-phosphate O-acyltransferase, forming a fully acylated phosphatidic acid (PA). This PA is then activated by CDP-diglyceride synthetase using cytidine triphosphate (CTP) to yield CDP-diacylglycerol (CDP-DG), a key intermediate in the biosynthesis of phospholipids. Through the action of phosphatidylserine synthase, L-serine is incorporated to form phosphatidylserine (PS), which is subsequently decarboxylated by phosphatidylserine decarboxylase to produce phosphatidylethanolamine (PE). This PE can then undergo N-acylation of its ethanolamine headgroup, catalyzed by phospholipase A1, which transfers an additional acyl group (often saturated) from an acyl-CoA to form 1-Acyl-sn-glycero-3-phosphoethanolamine (N-acyl-PE). At this point, the N-acyl-PE molecule may function as a membrane-associated signaling or structural lipid. However, it can also be routed back into central metabolism. Glycerophosphoryl diester phosphodiesterase hydrolyzes the compound to yield 1-acyl-sn-glycerol 3-phosphate, ethanolamine, and a proton. The liberated ethanolamine is further catabolized by ethanolamine ammonia-lyase, which converts it into acetaldehyde and ammonia. Acetaldehyde is then oxidized by acetaldehyde dehydrogenase in the presence of NAD⁺ and Coenzyme A to form acetyl-CoA, a core metabolic intermediate that feeds directly into the TCA cycle or glycolysis via the acetyl-CoA.

Pathway: 2-Acyl-sn-glycero-3-phosphoglycerol (N-C14:1) metabolism (SMP0698713)